One subsystem of Lactobacillus plantarum strain Lp998 (Tjmoutinho/Lactobacillus), a genome-scale metabolic model of Lactiplantibacillus plantarum: 10 reactions and 8 genes.
The model file names no subsystems; reactions are grouped by the subsystem or pathway that their identifiers have in BiGG, VMH, KEGG or MetaCyc, so a group may be only a fragment of its pathway.

1. 2-amino-4-hydroxy-6-(D-erythro-1,2,3-trihydroxypropyl)-7,8-dihydropteridine glycolaldehyde-lyase, EC 4.1.2.25
   Dihydroneopterin <-> Glycolaldehyde + 6-hydroxymethyl dihydropterin  (cytosol)
   Genes: 1590_._484_._peg_._2779

2. ATP:2-amino-4-hydroxy-6-hydroxymethyl-7,8-dihydropteridine 6'-pyrophosphotransferase, EC 2.7.6.3
   ATP + 6-hydroxymethyl dihydropterin <-> AMP + H+ + 2-Amino-4-hydroxy-6-hydroxymethyl-7-8-dihydropteridinediphosphate  (cytosol)
   Genes: 1590_._484_._peg_._2778

3. 2-amino-4-hydroxy-6-hydroxymethyl-7,8-dihydropteridine-diphosphate:4-aminobenzoate 2-amino-4-hydroxydihydropteridine-6-methenyltransferase, EC 2.5.1.15
   ABEE + 2-Amino-4-hydroxy-6-hydroxymethyl-7-8-dihydropteridinediphosphate -> PPi + H+ + Dihydropteroate  (cytosol)
   Genes: 1590_._484_._peg_._2774 or 1590_._484_._peg_._413

4. 2-amino-4-hydroxy-6-hydroxymethyl-7,8-dihydropteridine:4-aminobenzoate 2-amino-4-hydroxydihydropteridine-6-methenyltransferase, EC 2.5.1.15
   ABEE + 6-hydroxymethyl dihydropterin <-> H2O + Dihydropteroate  (cytosol)
   Genes: 1590_._484_._peg_._2774 or 1590_._484_._peg_._413

5. 7,8-dihydropteroate:L-glutamate ligase (ADP-forming), EC 6.3.2.12, 6.3.2.17
   ATP + L-Glutamate + Dihydropteroate -> ADP + Phosphate + H+ + Dihydrofolate  (cytosol)
   Genes: (1590_._484_._peg_._2325 or 1590_._484_._peg_._2776) and (1590_._484_._peg_._2325 or 1590_._484_._peg_._2776)

6. GTP 8,9-hydrolase, EC 3.5.4.16
   H2O + GTP -> Formamidopyrimidine nucleoside triphosphate  (cytosol)
   Genes: 1590_._484_._peg_._2777 or 1590_._484_._peg_._1153

7. formamidopyrimidine nucleoside triphosphate amidohydrolase, EC 3.5.4.16
   H2O + Formamidopyrimidine nucleoside triphosphate <-> Formate + H+ + 2,5-Diaminopyrimidine nucleoside triphosphate  (cytosol)
   Genes: 1590_._484_._peg_._2777 or 1590_._484_._peg_._1153

8. 2,5-Diaminopyrimidine nucleoside triphosphate mutase, EC 3.5.4.16
   2,5-Diaminopyrimidine nucleoside triphosphate <-> 2,5-Diamino-6-(5'-triphosphoryl-3',4'-trihydroxy-2'-oxopentyl)- amino-4-oxopyrimidine  (cytosol)
   Genes: 1590_._484_._peg_._2777 or 1590_._484_._peg_._1153

9. 2-Amino-4-hydroxy-6-(erythro-1,2,3-trihydroxypropyl) dihydropteridine triphosphate hydrolase, EC 3.5.4.16
   2,5-Diamino-6-(5'-triphosphoryl-3',4'-trihydroxy-2'-oxopentyl)- amino-4-oxopyrimidine -> H2O + 7,8-Dihydroneopterin 3'-triphosphate  (cytosol)
   Genes: 1590_._484_._peg_._2777 or 1590_._484_._peg_._1153

10. Tetrahydrofolate:L-glutamate gamma-ligase (ADP-forming), EC 6.3.2.17
   ATP + L-Glutamate + Tetrahydrofolate -> ADP + Phosphate + H+ + THF-L-glutamate  (cytosol)
   Genes: (1590_._484_._peg_._2325 or 1590_._484_._peg_._2776) and (1590_._484_._peg_._2325 or 1590_._484_._peg_._2776)

Genes: 1590_._484_._peg_._2774, 1590_._484_._peg_._413, 1590_._484_._peg_._2779, 1590_._484_._peg_._2777, 1590_._484_._peg_._1153, 1590_._484_._peg_._2778, 1590_._484_._peg_._2325, 1590_._484_._peg_._2776

Subsystem: Folate biosynthesis